De Novo Triacylglycerol Biosynthesis TG(22:2(13Z,16Z)/22:5(4Z,7Z,10Z,13Z,16Z)/18:3(9Z,12Z,15Z)) (SMP0157403, PW159072)

Organism: Bos taurus
Category: Metabolite Pathway / Metabolic
Propagated by homology from SMP0025159

Summary
A triglyceride (TG, triacylglycerol, TAG, or triacylglyceride) is an ester derived from glycerol and three fatty acids. Triglycerides are the main constituents of body fat in humans and other animals, as well as vegetable fat. They are also present in the blood to enable the bidirectional transference of adipose fat and blood glucose from the liver, and are a major component of human skin oils. (Wikipedia) De novo biosynthesis of triglycerides is also known as the phosphatidic acid pathway, and it is mainly associated with the liver and adipose tissue. All membrane-localized enzymes are coloured dark green in the image. First, dihydroxyacetone phosphate (or glycerone phosphate) from glycolysis is used by the cytosolic enzyme glycerol-3-phosphate dehydrogenase [NAD(+)] to synthesize sn-glycerol 3-phosphate. Second, the mitochondrial outer membrane enzyme glycerol-3-phosphate acyltransferase esterifies an acyl-group to the sn-1 position of sn-glycerol 3-phosphate to form 1-acyl-sn-glycerol 3-phosphate (lysophosphatidic acid or LPA). The next three steps are localized to the endoplasmic reticulum membrane. The enzyme 1-acyl-sn-glycerol-3-phosphate acyltransferase converts LPA into phosphatidic acid (1,2-diacyl-sn-glycerol 3-phosphate) by esterifying an acyl-group to the sn-2 position of the glycerol backbone. Next, magnesium-dependent phosphatidate phosphatase catalyzes the conversion of phosphatidic acid into diacylglycerol. Last, the enzyme diacylglycerol O-acyltransferase synthesizes triacylglycerol from diacylglycerol and a fatty acyl-CoA.

Reactions among these elements
1. Dihydroxyacetone phosphate + NADH => Glycerol 3-phosphate + NAD; catalysed by Glycerol-3-phosphate dehydrogenase [NAD(+)], cytoplasmic (GPD1)
2. Docosadienoyl-CoA + Glycerol 3-phosphate => Coenzyme A + LysoPA(22:2(13Z,16Z)/0:0); catalysed by Glycerol-3-phosphate acyltransferase (GNPAT)
3. LysoPA(22:2(13Z,16Z)/0:0) + Osbondoyl-CoA => Coenzyme A + PA(22:2(13Z,16Z)/22:5(4Z,7Z,10Z,13Z,16Z)); catalysed by 1-Acyl-sn-glycerol-3-phosphate acyltransferase (AGPAT1)
4. PA(22:2(13Z,16Z)/22:5(4Z,7Z,10Z,13Z,16Z)) + Water => DG(22:2(13Z,16Z)/22:5(4Z,7Z,10Z,13Z,16Z)/0:0) + Phosphate; catalysed by Phosphatidate phosphatase
5. DG(22:2(13Z,16Z)/22:5(4Z,7Z,10Z,13Z,16Z)/0:0) + α-Linolenoyl-CoA => TG(22:2(13Z,16Z)/22:5(4Z,7Z,10Z,13Z,16Z)/18:3(9Z,12Z,15Z)) + Coenzyme A; catalysed by Diacylglycerol O-acyltransferase

Proteins
Glycerol-3-phosphate dehydrogenase [NAD(+)], cytoplasmic (GPD1, Q5EA88)

Metabolites
Coenzyme A; DG(22:2(13Z,16Z)/22:5(4Z,7Z,10Z,13Z,16Z)/0:0); Dihydroxyacetone phosphate; Docosadienoyl-CoA; Glycerol 3-phosphate; Hydrogen Ion; LysoPA(22:2(13Z,16Z)/0:0); NAD; NADH; Osbondoyl-CoA; PA(22:2(13Z,16Z)/22:5(4Z,7Z,10Z,13Z,16Z)); Phosphate; TG(22:2(13Z,16Z)/22:5(4Z,7Z,10Z,13Z,16Z)/18:3(9Z,12Z,15Z)); Water; α-Linolenoyl-CoA

References
PMID 16305752, PMID 16276094, PMID 11860120, PMID 19393038, PMID 11827942, PMID 12077321